471189.9 (emmamglass/ProbioticsAndWomensHealth): Exchange and demand reactions
Organism: Gordonibacter pamelaeae
48 reactions.

Boundary reactions, extracellular, both ways: Mn2+; Nitrate; Co2+; Riboflavin; Ca2+; Fe2+; L-Tryptophan; L-Valine; Nitrite; Inosine; Na+; Phosphate; Pyridoxol; L-Phenylalanine; Folate; L-Proline; PAN; Thiamin; L-Tyrosine; L-Leucine; Nicotinamide; Deoxyuridine; L-Methionine; Trithionate; BIOT; Mg; Cl-; H2O; Sulfate; L-Glutamate; K+; H+; Ubiquinol-8; D-fructose-6-phosphate; L-Alanine; L-Arginine; L-Asparagine; L-Aspartate; L-Cysteine; L-Glutamine; Glycine; L-Histidine; L-Isoleucine; L-Lysine; L-Serine; L-Threonine; D-Glucose.

Boundary reactions, cytosol, leaves the system: Biomass.